# Pyruvate metabolism - Leptolyngbya sp. 7M
KEGG pathway lept00620
Organism: Leptolyngbya sp. 7M (Prokaryotes > Bacteria > Cyanobacteriota > Leptolyngbya)
Genes are placed on KEGG's reference pathway by orthology. The organism may not use every step.
Only part of this genome's gene assignments is listed here.
Class: Metabolism > Carbohydrate metabolism

[Reactions]
* Pyruvate <=> Acetyl-CoA. 2 Reduced ferredoxin + Acetyl-CoA + CO2 + 2 H+ <=> 2 Oxidized ferredoxin + Pyruvate + CoA (R01196, EC 1.2.7.11). Catalysed by 2-oxoglutarate/2-oxoacid ferredoxin oxidoreductase subunit alpha: JVX88_25470.
* Pyruvate + Thiamin diphosphate => 2-(alpha-Hydroxyethyl)thiamine diphosphate. Pyruvate + Thiamin diphosphate <=> 2-(alpha-Hydroxyethyl)thiamine diphosphate + CO2 (R00014, EC 1.2.4.1). Catalysed by pyruvate dehydrogenase E1 component subunit beta: JVX88_37885.
* 2-(alpha-Hydroxyethyl)thiamine diphosphate + Enzyme N6-(lipoyl)lysine <=> [Dihydrolipoyllysine-residue acetyltransferase] S-acetyldihydrolipoyllysine + Thiamin diphosphate (R03270, EC 1.2.4.1). Catalysed by pyruvate dehydrogenase E1 component subunit beta: JVX88_37885.
* Acetyl-CoA <=> Acetyl phosphate. Acetyl-CoA + Orthophosphate <=> CoA + Acetyl phosphate (R00230, EC 2.3.1.8). Catalysed by phosphate acetyltransferase: pta (JVX88_02550); phosphate acetyltransferase: pta (JVX88_16235).
* Oxaloacetate <=> (S)-Malate. (S)-Malate + NAD+ <=> Oxaloacetate + NADH + H+ (R00342, EC 1.1.1.37). Catalysed by malate dehydrogenase: mdh (JVX88_21105), mdh (JVX88_37550).
* Acetate <=> Acetyl adenylate. ATP + Acetate <=> Diphosphate + Acetyl adenylate (R00316, EC 6.2.1.1). Catalysed by acetyl-CoA synthetase: acs (JVX88_10810).
* Acetyl adenylate <=> Acetyl-CoA. Acetyl adenylate + CoA <=> AMP + Acetyl-CoA (R00236, EC 6.2.1.1). Catalysed by acetyl-CoA synthetase: acs.
* Acetyl-CoA => Malonyl-CoA. ATP + Acetyl-CoA + HCO3- <=> ADP + Orthophosphate + Malonyl-CoA (R00742, EC 6.4.1.2). Catalysed by acetyl-CoA carboxylase, biotin carboxylase subunit: accC (JVX88_04265); acetyl-CoA carboxylase biotin carboxyl carrier protein: accB (JVX88_04270).
* Acetyl-CoA => alpha-Isopropylmalate. alpha-Isopropylmalate + CoA <=> Acetyl-CoA + 3-Methyl-2-oxobutanoic acid + H2O (R01213, EC 2.3.3.13). Catalysed by 2-isopropylmalate synthase: cimA (JVX88_15765), JVX88_23465.
* Oxaloacetate <=> Phosphoenolpyruvate. GTP + Oxaloacetate <=> GDP + Phosphoenolpyruvate + CO2 (R00431, EC 4.1.1.32). Catalysed by phosphoenolpyruvate carboxykinase (GTP): JVX88_07585.
* Oxaloacetate <=> Phosphoenolpyruvate. ITP + Oxaloacetate <=> IDP + Phosphoenolpyruvate + CO2 (R00726, EC 4.1.1.32). Catalysed by phosphoenolpyruvate carboxykinase (GTP): JVX88_07585.
* (S)-Malate <=> Fumarate. (S)-Malate <=> Fumarate + H2O (R01082, EC 4.2.1.2). Catalysed by fumarate hydratase, class II: fumC (JVX88_11765).
* Acetaldehyde <=> Acetyl-CoA. Acetaldehyde + CoA + NAD+ <=> Acetyl-CoA + NADH + H+ (R00228, EC 1.2.1.10). Catalysed by acetaldehyde dehydrogenase / alcohol dehydrogenase: adhE (JVX88_16990).
* Ethanol <=> Acetaldehyde. Ethanol + NAD+ <=> Acetaldehyde + NADH + H+ (R00754, EC 1.1.1.1). Catalysed by acetaldehyde dehydrogenase / alcohol dehydrogenase: adhE; alcohol dehydrogenase, propanol-preferring: JVX88_33410.
* (R)-S-Lactoylglutathione <=> Methylglyoxal. (R)-S-Lactoylglutathione <=> Glutathione + Methylglyoxal (R02530, EC 4.4.1.5). Catalysed by lactoylglutathione lyase: gloA (JVX88_17405).

[Modules complete in this genome]
* Phosphate acetyltransferase-acetate kinase pathway, acetyl-CoA => acetate (M00579)
